formaldehyde assimilation III (dihydroxyacetone cycle) in Blautia obeum ATCC 29174
Subsystem of Generated by homology with MetaCyc database (JunGeng/Microbiota-D3), a genome-scale metabolic model of Blautia obeum ATCC 29174. It holds 8 reactions and 7 genes.

1. fructose-bisphosphate aldolase;fructose-1,6-bisphosphate aldolase;D-fructose-1,6-bisphosphate D-glyceraldehyde-3-phosphate-lyase (glycerone-phosphate-forming);fructose bisphosphate aldolase;D-fructose 1,6-bisphosphate aldolase (F16ALDOLASE-RXN), EC 4.1.2.13
   beta-D-fructose 1,6-bisphosphate ⇌ glycerone phosphate + D-glyceraldehyde 3-phosphate  (system)
   Genes: fba
   Rhea 14732; KEGG R01068

2. triose phosphate isomerase;D-glyceraldehyde-3-phosphate aldose-ketose-isomerase;triosephosphate isomerase;triose-phosphate isomerase (TRIOSEPISOMERIZATION-RXN), EC 5.3.1.1
   D-glyceraldehyde 3-phosphate ⇌ glycerone phosphate  (system)
   Genes: tpiA or NQ503_RS04855
   Rhea 18588; KEGG R01015

3. glyceraldehyde-3-phosphate dehydrogenase;NAD-dependent glyceraldehyde-3-phosphate dehydrogenase;NAD+-dependent glyceraldehyde-3-phosphate dehydrogenase;glyceraldehyde 3-phosphate dehydrogenase (GAPOXNPHOSPHN-RXN), EC 1.2.1.12
   D-glyceraldehyde 3-phosphate + NAD+ + phosphate ⇌ 3-phospho-D-glyceroyl-phosphate + NADH + H+  (system)
   Genes: gap
   Rhea 10303; KEGG R01061

4. phosphoglycerate kinase;3-phosphoglycerate kinase (PHOSGLYPHOS-RXN), EC 2.7.2.3
   ATP + 3-phospho-D-glycerate ⇌ ADP + 3-phospho-D-glyceroyl-phosphate  (system)
   Genes: NQ503_RS04855
   Rhea 14804; KEGG R01512

5. transketolase;D-fructose 6-phosphate:D-glyceraldehyde-3-phosphate glycolaldehydetransferase (2TRANSKETO-RXN), EC 2.2.1.1
   D-erythrose 4-phosphate + D-xylulose 5-phosphate ⇌ beta-D-fructofuranose 6-phosphate + D-glyceraldehyde 3-phosphate  (system)
   Genes: WP_005422644.1
   Rhea 27629; KEGG R01830, R01067

6. transketolase;sedoheptulose-7-phosphate:D-glyceraldehyde-3-phosphate glycoaldehyde transferase (1TRANSKETO-RXN), EC 2.2.1.1
   Sedoheptulose7-phosphate + D-glyceraldehyde 3-phosphate ⇌ ribose-5-phosphate + D-xylulose 5-phosphate  (system)
   Genes: WP_005422644.1
   Rhea 10511; KEGG R01641

7. ribose-5-phosphate isomerase;ribose-5-phosphate isomerase A;ribose 5-phosphate isomerase (RIB5PISOM-RXN), EC 5.3.1.6
   ribose-5-phosphate ⇌ D-ribulose 5-phosphate  (system)
   Genes: rpiB
   Rhea 14660; KEGG R01056

8. ribulose-phosphate 3-epimerase;ribulose phosphate 3-epimerase;pentose-5-phosphate 3-epimerase (RIBULP3EPIM-RXN), EC 5.1.3.1
   D-ribulose 5-phosphate ⇌ D-xylulose 5-phosphate  (system)
   Genes: rpe
   Rhea 13680; KEGG R01529

Genes: gap, fba, WP_005422644.1, rpe, rpiB, tpiA, NQ503_RS04855